One subsystem of GCA_000165735.1 (dienerlab/2026_strain_course), a genome-scale metabolic model of an organism or community that the file does not name: 7 reactions and 1 gene.

- H2O + Acetamide -> NH3 + Acetate in the cytosol. Acetamide amidohydrolase (EC 3.5.1.4), encoded by GL538208_1_419. KEGG R00321; MetaNetX MNXR95815.
- H2O + H+ + 2-Phenylacetamide -> NH3 + PACT in the cytosol. 2-phenylacetamide amidohydrolase (EC 3.5.1.4), encoded by GL538208_1_419. KEGG R02540; MetaNetX MNXR95813.
- H2O + Indole-3-acetamide -> NH3 + Indoleacetate in the cytosol. Indole-3-acetamide amidohydrolase (EC 3.5.1.4), encoded by GL538208_1_419. KEGG R03096; MetaNetX MNXR95814.
- H2O + 4-Guanidinobutanamide -> NH3 + 4-Guanidinobutanoate in the cytosol. 4-Guanidinobutanamide amidohydrolase (EC 3.5.1.4), encoded by GL538208_1_419. KEGG R03180; MetaNetX MNXR95812.
- H2O + Acrylamide -> NH3 + Acrylate in the cytosol. AMID5 (EC 3.5.1.4), encoded by GL538208_1_419. KEGG R05551; MetaNetX MNXR95816.
- H2O + Benzamide -> NH3 + Benzoate in the cytosol. Acylamide aminohydrolase (EC 3.5.1.4), encoded by GL538208_1_419. KEGG R05590; MetaNetX MNXR109702.
- H2O + Monocarboxylic acid amide -> NH3 + Carboxylic acid in the cytosol. Monocarboxylic acid amide amidohydrolase (EC 3.5.1.4), encoded by GL538208_1_419. KEGG R03909; MetaNetX MNXR108518.

Subsystem: indole-3-acetate biosynthesis III (bacteria)